Glycerolipid metabolism in Saccharomyces cerevisiae S288C
Subsystem of The Consensus Genome-Scale Metabolic Model of Yeast (hongzhonglu/digital_cell_course), a genome-scale metabolic model of Saccharomyces cerevisiae S288C. It holds 109 reactions and 20 genes.

1. alcohol dehydrogenase (glycerol, NADP), EC 1.1.1.-, 1.1.1.21
   D-glyceraldehyde + H+ + NADPH => glycerol + NADP(+)  (cytoplasm)
   Genes: YPR1 [YDR368W] or GRE3 [YHR104W]
   Evidence: PMID 12210903
   KEGG R01041; MetaNetX MNXR95711

2. glycerol kinase, EC 2.7.1.30
   ATP + glycerol => ADP + glycerol 3-phosphate + H+  (cytoplasm)
   Genes: GUT1 [YHL032C]
   KEGG R00847; MetaNetX MNXR100348

3. glycerol-3-phosphatase, EC 3.1.3.21
   glycerol 3-phosphate + H2O => glycerol + phosphate  (cytoplasm)
   Genes: GPP2 [YER062C] or GPP1 [YIL053W]
   KEGG R00841; MetaNetX MNXR99894

4. glycerol-3-phosphate acyltransferase (16:0), ER membrane, EC 2.3.1.15, 2.3.1.42
   2 H+ + palmitoyl-CoA + glycerol 3-phosphate => coenzyme A + 1-acyl-sn-glycerol 3-phosphate (16:0)  (endoplasmic reticulum membrane)
   Genes: SCT1 [YBL011W] or GPT2 [YKR067W]
   Evidence: PMID 22345606
   Note: model.S(1281,1000) curated (PR #222)

5. 1-acyl-sn-glycerol-3-phosphate acyltransferase (1-16:0, 2-16:1), ER membrane, EC 2.3.1.23, 2.3.1.51
   palmitoleoyl-CoA(4-) + 1-acyl-sn-glycerol 3-phosphate (16:0) => coenzyme A + phosphatidate (1-16:0, 2-16:1)  (endoplasmic reticulum membrane)
   Genes: ALE1 [YOR175C]
   Evidence: PMID 22345606

6. glycerol-3-phosphate acyltransferase (16:1), ER membrane, EC 2.3.1.15, 2.3.1.42
   2 H+ + palmitoleoyl-CoA(4-) + glycerol 3-phosphate => coenzyme A + 1-acyl-sn-glycerol 3-phosphate (16:1)  (endoplasmic reticulum membrane)
   Genes: SCT1 [YBL011W] or GPT2 [YKR067W]
   Evidence: PMID 22345606
   Note: model.S(1281,1001) curated (PR #222)

7. 1-acyl-sn-glycerol-3-phosphate acyltransferase (1-16:1, 2-16:1), ER membrane, EC 2.3.1.23, 2.3.1.51
   palmitoleoyl-CoA(4-) + 1-acyl-sn-glycerol 3-phosphate (16:1) => coenzyme A + phosphatidate (1-16:1, 2-16:1)  (endoplasmic reticulum membrane)
   Genes: ALE1 [YOR175C]
   Evidence: PMID 22345606

8. PA phosphatase (1-16:1, 2-16:1), ER membrane, EC 3.1.3.4
   H2O + phosphatidate (1-16:1, 2-16:1) => 2 H+ + phosphate + diglyceride (1-16:1, 2-16:1)  (endoplasmic reticulum membrane)
   Genes: PAH1 [YMR165C]
   Evidence: PMID 22345606
   Note: model.S(1281,1038) curated (PR #222)

9. glycerol-3-phosphate acyltransferase (18:0), ER membrane, EC 2.3.1.15, 2.3.1.42
   2 H+ + stearoyl-CoA + glycerol 3-phosphate => coenzyme A + 1-acyl-sn-glycerol 3-phosphate (18:0)  (endoplasmic reticulum membrane)
   Genes: GPT2 [YKR067W]
   Evidence: PMID 22345606
   Note: model.S(1281,1002) curated (PR #222)

10. 1-acyl-sn-glycerol-3-phosphate acyltransferase (1-18:0, 2-16:1), ER membrane, EC 2.3.1.23, 2.3.1.51
   palmitoleoyl-CoA(4-) + 1-acyl-sn-glycerol 3-phosphate (18:0) => coenzyme A + phosphatidate (1-18:0, 2-16:1)  (endoplasmic reticulum membrane)
   Genes: ALE1 [YOR175C]
   Evidence: PMID 22345606

11. glycerol-3-phosphate acyltransferase (16:0), lipid particle, EC 2.3.1.15, 2.3.1.42
   glycerol 3-phosphate [lipid particle] + 2 H+ [endoplasmic reticulum membrane] + palmitoyl-CoA [lipid particle] => coenzyme A [lipid particle] + 1-acyl-sn-glycerol 3-phosphate (16:0) [lipid particle]
   Genes: GPT2 [YKR067W]
   Evidence: PMID 22345606
   Note: model.S(1281,1008) curated (PR #222)

12. 1-acyl-sn-glycerol-3-phosphate acyltransferase (1-16:0, 2-18:1), lipid particle, EC 2.3.1.51, 3.1.1.3
   oleoyl-CoA + 1-acyl-sn-glycerol 3-phosphate (16:0) => coenzyme A + phosphatidate (1-16:0, 2-18:1)  (lipid particle)
   Genes: SLC1 [YDL052C] or TGL4 [YKR089C] or TGL5 [YOR081C]
   Evidence: PMID 22345606

13. glycerol-3-phosphate acyltransferase (16:1), lipid particle, EC 2.3.1.15, 2.3.1.42
   glycerol 3-phosphate [lipid particle] + 2 H+ [endoplasmic reticulum membrane] + palmitoleoyl-CoA(4-) [lipid particle] => coenzyme A [lipid particle] + 1-acyl-sn-glycerol 3-phosphate (16:1) [lipid particle]
   Genes: GPT2 [YKR067W]
   Evidence: PMID 22345606
   Note: model.S(1281,1009) curated (PR #222)

14. 1-acyl-sn-glycerol-3-phosphate acyltransferase (1-16:1, 2-18:1), lipid particle, EC 2.3.1.51, 3.1.1.3
   oleoyl-CoA + 1-acyl-sn-glycerol 3-phosphate (16:1) => coenzyme A + phosphatidate (1-16:1, 2-18:1)  (lipid particle)
   Genes: SLC1 [YDL052C] or TGL4 [YKR089C] or TGL5 [YOR081C]
   Evidence: PMID 22345606

15. glycerol-3-phosphate acyltransferase (18:0), lipid particle, EC 2.3.1.15, 2.3.1.42
   glycerol 3-phosphate [lipid particle] + 2 H+ [endoplasmic reticulum membrane] + stearoyl-CoA [lipid particle] => coenzyme A [lipid particle] + 1-acyl-sn-glycerol 3-phosphate (18:0) [lipid particle]
   Genes: GPT2 [YKR067W]
   Evidence: PMID 22345606
   Note: model.S(1281,1010) curated (PR #222)

16. 1-acyl-sn-glycerol-3-phosphate acyltransferase (1-18:0, 2-18:1), lipid particle, EC 2.3.1.51, 3.1.1.3
   oleoyl-CoA + 1-acyl-sn-glycerol 3-phosphate (18:0) => coenzyme A + phosphatidate (1-18:0, 2-18:1)  (lipid particle)
   Genes: SLC1 [YDL052C] or TGL4 [YKR089C] or TGL5 [YOR081C]
   Evidence: PMID 22345606

17. 1-acyl-sn-glycerol-3-phosphate acyltransferase (1-18:1, 2-18:1), lipid particle, EC 2.3.1.51, 3.1.1.3
   oleoyl-CoA + 1-acyl-sn-glycerol 3-phosphate (18:1) => coenzyme A + phosphatidate (1-18:1, 2-18:1)  (lipid particle)
   Genes: SLC1 [YDL052C] or TGL4 [YKR089C] or TGL5 [YOR081C]
   Evidence: PMID 22345606

18. lysoPA phosphatase (16:0), vacuolar membrane, EC 3.1.3.4, 3.1.3.81
   H2O + 1-acyl-sn-glycerol 3-phosphate (16:0) => phosphate + 2 H+ + 1-monoglyceride (16:0)  (vacuolar membrane)
   Genes: DPP1 [YDR284C]
   Evidence: PMID 22345606
   Note: model.S(1658,1918) curated (PR #222)

19. lysoPA phosphatase (16:1), vacuolar membrane, EC 3.1.3.4, 3.1.3.81
   H2O + 1-acyl-sn-glycerol 3-phosphate (16:1) => phosphate + 2 H+ + 1-monoglyceride (16:1)  (vacuolar membrane)
   Genes: DPP1 [YDR284C]
   Evidence: PMID 22345606
   Note: model.S(1658,1919) curated (PR #222)

20. lysoPA phosphatase (18:0), vacuolar membrane, EC 3.1.3.4, 3.1.3.81
   H2O + 1-acyl-sn-glycerol 3-phosphate (18:0) => phosphate + 2 H+ + 1-monoglyceride (18:0)  (vacuolar membrane)
   Genes: DPP1 [YDR284C]
   Evidence: PMID 22345606
   Note: model.S(1658,1920) curated (PR #222)

21. lysoPA phosphatase (18:1), vacuolar membrane, EC 3.1.3.4, 3.1.3.81
   H2O + 1-acyl-sn-glycerol 3-phosphate (18:1) => phosphate + 2 H+ + 1-monoglyceride (18:1)  (vacuolar membrane)
   Genes: DPP1 [YDR284C]
   Evidence: PMID 22345606
   Note: model.S(1658,1921) curated (PR #222)

22. TAG lipase (1-16:0, 2-16:1, 3-16:0), lipid particle, EC 3.1.1.-, 3.1.1.3
   triglyceride (1-16:0, 2-16:1, 3-16:0) + H2O => H+ + palmitate + diglyceride (1-16:0, 2-16:1)  (lipid particle)
   Genes: LDH1 [YBR204C] or TGL4 [YKR089C] or TGL3 [YMR313C] or TGL5 [YOR081C] or ATG15 [YCR068W]
   Evidence: PMID 22345606

23. TAG lipase (1-16:0, 2-16:1, 3-16:1), lipid particle, EC 3.1.1.-, 3.1.1.3
   triglyceride (1-16:0, 2-16:1, 3-16:1) + H2O => H+ + palmitoleate + diglyceride (1-16:0, 2-16:1)  (lipid particle)
   Genes: LDH1 [YBR204C] or TGL4 [YKR089C] or TGL3 [YMR313C] or TGL5 [YOR081C]
   Evidence: PMID 22345606

24. TAG lipase (1-16:0, 2-16:1, 3-18:0), lipid particle, EC 3.1.1.-, 3.1.1.3
   triglyceride (1-16:0, 2-16:1, 3-18:0) + H2O => H+ + stearate + diglyceride (1-16:0, 2-16:1)  (lipid particle)
   Genes: LDH1 [YBR204C] or TGL4 [YKR089C] or TGL3 [YMR313C] or TGL5 [YOR081C]
   Evidence: PMID 22345606

25. TAG lipase (1-16:0, 2-16:1, 3-18:1), lipid particle, EC 3.1.1.-, 3.1.1.3
   triglyceride (1-16:0, 2-16:1, 3-18:1) + H2O => H+ + oleate + diglyceride (1-16:0, 2-16:1)  (lipid particle)
   Genes: LDH1 [YBR204C] or TGL4 [YKR089C] or TGL3 [YMR313C] or TGL5 [YOR081C]
   Evidence: PMID 22345606

26. TAG lipase (1-16:1, 2-16:1, 3-16:0), lipid particle, EC 3.1.1.-, 3.1.1.3
   triglyceride (1-16:1, 2-16:1, 3-16:0) + H2O => H+ + palmitate + diglyceride (1-16:1, 2-16:1)  (lipid particle)
   Genes: LDH1 [YBR204C] or TGL4 [YKR089C] or TGL3 [YMR313C] or TGL5 [YOR081C]
   Evidence: PMID 22345606

27. diacylglycerol acyltransferase (1-16:1, 2-16:1, 3-16:1), lipid particle, EC 2.3.1.20, 2.3.1.22
   palmitoleoyl-CoA(4-) + diglyceride (1-16:1, 2-16:1) => coenzyme A + triglyceride (1-16:1, 2-16:1, 3-16:1)  (lipid particle)
   Genes: DGA1 [YOR245C]
   Evidence: PMID 22345606

28. TAG lipase (1-16:1, 2-16:1, 3-16:1), lipid particle, EC 3.1.1.-, 3.1.1.3
   triglyceride (1-16:1, 2-16:1, 3-16:1) + H2O => H+ + palmitoleate + diglyceride (1-16:1, 2-16:1)  (lipid particle)
   Genes: LDH1 [YBR204C] or TGL4 [YKR089C] or TGL3 [YMR313C] or TGL5 [YOR081C]
   Evidence: PMID 22345606

29. TAG lipase (1-16:1, 2-16:1, 3-18:0), lipid particle, EC 3.1.1.-, 3.1.1.3
   triglyceride (1-16:1, 2-16:1, 3-18:0) + H2O => H+ + stearate + diglyceride (1-16:1, 2-16:1)  (lipid particle)
   Genes: LDH1 [YBR204C] or TGL4 [YKR089C] or TGL3 [YMR313C] or TGL5 [YOR081C]
   Evidence: PMID 22345606

30. TAG lipase (1-16:1, 2-16:1, 3-18:1), lipid particle, EC 3.1.1.-, 3.1.1.3
   triglyceride (1-16:1, 2-16:1, 3-18:1) + H2O => H+ + oleate + diglyceride (1-16:1, 2-16:1)  (lipid particle)
   Genes: LDH1 [YBR204C] or TGL4 [YKR089C] or TGL3 [YMR313C] or TGL5 [YOR081C]
   Evidence: PMID 22345606

31. TAG lipase (1-18:0, 2-16:1, 3-16:0), lipid particle, EC 3.1.1.-, 3.1.1.3
   triglyceride (1-18:0, 2-16:1, 3-16:0) + H2O => H+ + palmitate + diglyceride (1-18:0, 2-16:1)  (lipid particle)
   Genes: LDH1 [YBR204C] or TGL4 [YKR089C] or TGL3 [YMR313C] or TGL5 [YOR081C]
   Evidence: PMID 22345606

32. TAG lipase (1-18:0, 2-16:1, 3-16:1), lipid particle, EC 3.1.1.-, 3.1.1.3
   triglyceride (1-18:0, 2-16:1, 3-16:1) + H2O => H+ + palmitoleate + diglyceride (1-18:0, 2-16:1)  (lipid particle)
   Genes: LDH1 [YBR204C] or TGL4 [YKR089C] or TGL3 [YMR313C] or TGL5 [YOR081C]
   Evidence: PMID 22345606

33. TAG lipase (1-18:0, 2-16:1, 3-18:0), lipid particle, EC 3.1.1.-, 3.1.1.3
   triglyceride (1-18:0, 2-16:1, 3-18:0) + H2O => H+ + stearate + diglyceride (1-18:0, 2-16:1)  (lipid particle)
   Genes: LDH1 [YBR204C] or TGL4 [YKR089C] or TGL3 [YMR313C] or TGL5 [YOR081C]
   Evidence: PMID 22345606

34. TAG lipase (1-18:0, 2-16:1, 3-18:1), lipid particle, EC 3.1.1.-, 3.1.1.3
   triglyceride (1-18:0, 2-16:1, 3-18:1) + H2O => H+ + oleate + diglyceride (1-18:0, 2-16:1)  (lipid particle)
   Genes: LDH1 [YBR204C] or TGL4 [YKR089C] or TGL3 [YMR313C] or TGL5 [YOR081C]
   Evidence: PMID 22345606

35. TAG lipase (1-18:1, 2-16:1, 3-16:0), lipid particle, EC 3.1.1.-, 3.1.1.3
   triglyceride (1-18:1, 2-16:1, 3-16:0) + H2O => H+ + palmitate + diglyceride (1-18:1, 2-16:1)  (lipid particle)
   Genes: LDH1 [YBR204C] or TGL4 [YKR089C] or TGL3 [YMR313C] or TGL5 [YOR081C]
   Evidence: PMID 22345606

36. TAG lipase (1-18:1, 2-16:1, 3-16:1), lipid particle, EC 3.1.1.-, 3.1.1.3
   triglyceride (1-18:1, 2-16:1, 3-16:1) + H2O => H+ + palmitoleate + diglyceride (1-18:1, 2-16:1)  (lipid particle)
   Genes: LDH1 [YBR204C] or TGL4 [YKR089C] or TGL3 [YMR313C] or TGL5 [YOR081C]
   Evidence: PMID 22345606

37. TAG lipase (1-18:1, 2-16:1, 3-18:0), lipid particle, EC 3.1.1.-, 3.1.1.3
   triglyceride (1-18:1, 2-16:1, 3-18:0) + H2O => H+ + stearate + diglyceride (1-18:1, 2-16:1)  (lipid particle)
   Genes: LDH1 [YBR204C] or TGL4 [YKR089C] or TGL3 [YMR313C] or TGL5 [YOR081C]
   Evidence: PMID 22345606

38. TAG lipase (1-18:1, 2-16:1, 3-18:1), lipid particle, EC 3.1.1.-, 3.1.1.3
   triglyceride (1-18:1, 2-16:1, 3-18:1) + H2O => H+ + oleate + diglyceride (1-18:1, 2-16:1)  (lipid particle)
   Genes: LDH1 [YBR204C] or TGL4 [YKR089C] or TGL3 [YMR313C] or TGL5 [YOR081C]
   Evidence: PMID 22345606

39. TAG lipase (1-16:0, 2-18:1, 3-16:0), lipid particle, EC 3.1.1.-, 3.1.1.3
   triglyceride (1-16:0, 2-18:1, 3-16:0) + H2O => H+ + palmitate + diglyceride (1-16:0, 2-18:1)  (lipid particle)
   Genes: LDH1 [YBR204C] or TGL4 [YKR089C] or TGL3 [YMR313C] or TGL5 [YOR081C]
   Evidence: PMID 22345606

40. TAG lipase (1-16:0, 2-18:1, 3-16:1), lipid particle, EC 3.1.1.-, 3.1.1.3
   triglyceride (1-16:0, 2-18:1, 3-16:1) + H2O => H+ + palmitoleate + diglyceride (1-16:0, 2-18:1)  (lipid particle)
   Genes: LDH1 [YBR204C] or TGL4 [YKR089C] or TGL3 [YMR313C] or TGL5 [YOR081C]
   Evidence: PMID 22345606

41. TAG lipase (1-16:0, 2-18:1, 3-18:0), lipid particle, EC 3.1.1.-, 3.1.1.3
   triglyceride (1-16:0, 2-18:1, 3-18:0) + H2O => H+ + stearate + diglyceride (1-16:0, 2-18:1)  (lipid particle)
   Genes: LDH1 [YBR204C] or TGL4 [YKR089C] or TGL3 [YMR313C] or TGL5 [YOR081C]
   Evidence: PMID 22345606

42. TAG lipase (1-16:0, 2-18:1, 3-18:1), lipid particle, EC 3.1.1.-, 3.1.1.3
   triglyceride (1-16:0, 2-18:1, 3-18:1) + H2O => H+ + oleate + diglyceride (1-16:0, 2-18:1)  (lipid particle)
   Genes: LDH1 [YBR204C] or TGL4 [YKR089C] or TGL3 [YMR313C] or TGL5 [YOR081C]
   Evidence: PMID 22345606

43. TAG lipase (1-16:1, 2-18:1, 3-16:0), lipid particle, EC 3.1.1.-, 3.1.1.3
   triglyceride (1-16:1, 2-18:1, 3-16:0) + H2O => H+ + palmitate + diglyceride (1-16:1, 2-18:1)  (lipid particle)
   Genes: LDH1 [YBR204C] or TGL4 [YKR089C] or TGL3 [YMR313C] or TGL5 [YOR081C]
   Evidence: PMID 22345606

44. TAG lipase (1-16:1, 2-18:1, 3-16:1), lipid particle, EC 3.1.1.-, 3.1.1.3
   triglyceride (1-16:1, 2-18:1, 3-16:1) + H2O => H+ + palmitoleate + diglyceride (1-16:1, 2-18:1)  (lipid particle)
   Genes: LDH1 [YBR204C] or TGL4 [YKR089C] or TGL3 [YMR313C] or TGL5 [YOR081C]
   Evidence: PMID 22345606

45. TAG lipase (1-16:1, 2-18:1, 3-18:0), lipid particle, EC 3.1.1.-, 3.1.1.3
   triglyceride (1-16:1, 2-18:1, 3-18:0) + H2O => H+ + stearate + diglyceride (1-16:1, 2-18:1)  (lipid particle)
   Genes: LDH1 [YBR204C] or TGL4 [YKR089C] or TGL3 [YMR313C] or TGL5 [YOR081C]
   Evidence: PMID 22345606

46. TAG lipase (1-16:1, 2-18:1, 3-18:1), lipid particle, EC 3.1.1.-, 3.1.1.3
   triglyceride (1-16:1, 2-18:1, 3-18:1) + H2O => H+ + oleate + diglyceride (1-16:1, 2-18:1)  (lipid particle)
   Genes: LDH1 [YBR204C] or TGL4 [YKR089C] or TGL3 [YMR313C] or TGL5 [YOR081C]
   Evidence: PMID 22345606

47. TAG lipase (1-18:0, 2-18:1, 3-16:0), lipid particle, EC 3.1.1.-, 3.1.1.3
   triglyceride (1-18:0, 2-18:1, 3-16:0) + H2O => H+ + palmitate + diglyceride (1-18:0, 2-18:1)  (lipid particle)
   Genes: LDH1 [YBR204C] or TGL4 [YKR089C] or TGL3 [YMR313C] or TGL5 [YOR081C]
   Evidence: PMID 22345606

48. TAG lipase (1-18:0, 2-18:1, 3-16:1), lipid particle, EC 3.1.1.-, 3.1.1.3
   triglyceride (1-18:0, 2-18:1, 3-16:1) + H2O => H+ + palmitoleate + diglyceride (1-18:0, 2-18:1)  (lipid particle)
   Genes: LDH1 [YBR204C] or TGL4 [YKR089C] or TGL3 [YMR313C] or TGL5 [YOR081C]
   Evidence: PMID 22345606

49. TAG lipase (1-18:0, 2-18:1, 3-18:0), lipid particle, EC 3.1.1.-, 3.1.1.3
   triglyceride (1-18:0, 2-18:1, 3-18:0) + H2O => H+ + stearate + diglyceride (1-18:0, 2-18:1)  (lipid particle)
   Genes: LDH1 [YBR204C] or TGL4 [YKR089C] or TGL3 [YMR313C] or TGL5 [YOR081C]
   Evidence: PMID 22345606

50. TAG lipase (1-18:0, 2-18:1, 3-18:1), lipid particle, EC 3.1.1.-, 3.1.1.3
   triglyceride (1-18:0, 2-18:1, 3-18:1) + H2O => H+ + oleate + diglyceride (1-18:0, 2-18:1)  (lipid particle)
   Genes: LDH1 [YBR204C] or TGL4 [YKR089C] or TGL3 [YMR313C] or TGL5 [YOR081C]
   Evidence: PMID 22345606

51. TAG lipase (1-18:1, 2-18:1, 3-16:0), lipid particle, EC 3.1.1.-, 3.1.1.3
   triglyceride (1-18:1, 2-18:1, 3-16:0) + H2O => H+ + palmitate + diglyceride (1-18:1, 2-18:1)  (lipid particle)
   Genes: LDH1 [YBR204C] or TGL4 [YKR089C] or TGL3 [YMR313C] or TGL5 [YOR081C]
   Evidence: PMID 22345606

52. TAG lipase (1-18:1, 2-18:1, 3-16:1), lipid particle, EC 3.1.1.-, 3.1.1.3
   triglyceride (1-18:1, 2-18:1, 3-16:1) + H2O => H+ + palmitoleate + diglyceride (1-18:1, 2-18:1)  (lipid particle)
   Genes: LDH1 [YBR204C] or TGL4 [YKR089C] or TGL3 [YMR313C] or TGL5 [YOR081C]
   Evidence: PMID 22345606

53. TAG lipase (1-18:1, 2-18:1, 3-18:0), lipid particle, EC 3.1.1.-, 3.1.1.3
   triglyceride (1-18:1, 2-18:1, 3-18:0) + H2O => H+ + stearate + diglyceride (1-18:1, 2-18:1)  (lipid particle)
   Genes: LDH1 [YBR204C] or TGL4 [YKR089C] or TGL3 [YMR313C] or TGL5 [YOR081C]
   Evidence: PMID 22345606

54. TAG lipase (1-18:1, 2-18:1, 3-18:1), lipid particle, EC 3.1.1.-, 3.1.1.3
   triglyceride (1-18:1, 2-18:1, 3-18:1) + H2O => H+ + oleate + diglyceride (1-18:1, 2-18:1)  (lipid particle)
   Genes: LDH1 [YBR204C] or TGL4 [YKR089C] or TGL3 [YMR313C] or TGL5 [YOR081C]
   Evidence: PMID 22345606

55. MAG lipase (1-16:0), lipid particle, EC 3.1.1.23
   H2O + 1-monoglyceride (16:0) => H+ + palmitate + glycerol  (lipid particle)
   Genes: YJU3 [YKL094W]
   Evidence: PMID 22345606

56. MAG lipase (1-16:1), lipid particle, EC 3.1.1.23
   H2O + 1-monoglyceride (16:1) => H+ + palmitoleate + glycerol  (lipid particle)
   Genes: YJU3 [YKL094W]
   Evidence: PMID 22345606

57. MAG lipase (1-18:0), lipid particle, EC 3.1.1.23
   H2O + 1-monoglyceride (18:0) => H+ + stearate + glycerol  (lipid particle)
   Genes: YJU3 [YKL094W]
   Evidence: PMID 22345606

58. MAG lipase (1-18:1), lipid particle, EC 3.1.1.23
   H2O + 1-monoglyceride (18:1) => H+ + oleate + glycerol  (lipid particle)
   Genes: YJU3 [YKL094W]
   Evidence: PMID 22345606

59. PC phospholipase A2 (1-16:0, 2-16:1), lipid particle, EC 3.1.1.3
   H2O + phosphatidylcholine (1-16:0, 2-16:1) => H+ + palmitoleate + 1-acylglycerophosphocholine (16:0)  (lipid particle)
   Genes: TGL4 [YKR089C]
   Evidence: PMID 22345606

60. PC phospholipase A2 (1-16:1, 2-16:1), lipid particle, EC 3.1.1.3
   H2O + phosphatidylcholine (1-16:1, 2-16:1) => H+ + palmitoleate + 1-acylglycerophosphocholine (16:1)  (lipid particle)
   Genes: TGL4 [YKR089C]
   Evidence: PMID 22345606

61. PC phospholipase A2 (1-18:0, 2-16:1), lipid particle, EC 3.1.1.3
   H2O + phosphatidylcholine (1-18:0, 2-16:1) => H+ + palmitoleate + 1-acylglycerophosphocholine (18:0)  (lipid particle)
   Genes: TGL4 [YKR089C]
   Evidence: PMID 22345606

62. PC phospholipase A2 (1-18:1, 2-16:1), lipid particle, EC 3.1.1.3
   H2O + phosphatidylcholine (1-18:1, 2-16:1) => H+ + palmitoleate + 1-acylglycerophosphocholine (18:1)  (lipid particle)
   Genes: TGL4 [YKR089C]
   Evidence: PMID 22345606

63. PC phospholipase A2 (1-16:0, 2-18:1), lipid particle, EC 3.1.1.3
   H2O + phosphatidylcholine (1-16:0, 2-18:1) => H+ + oleate + 1-acylglycerophosphocholine (16:0)  (lipid particle)
   Genes: TGL4 [YKR089C]
   Evidence: PMID 22345606

64. PC phospholipase A2 (1-16:1, 2-18:1), lipid particle, EC 3.1.1.3
   H2O + phosphatidylcholine (1-16:1, 2-18:1) => H+ + oleate + 1-acylglycerophosphocholine (16:1)  (lipid particle)
   Genes: TGL4 [YKR089C]
   Evidence: PMID 22345606

65. PC phospholipase A2 (1-18:0, 2-18:1), lipid particle, EC 3.1.1.3
   H2O + phosphatidylcholine (1-18:0, 2-18:1) => H+ + oleate + 1-acylglycerophosphocholine (18:0)  (lipid particle)
   Genes: TGL4 [YKR089C]
   Evidence: PMID 22345606

66. PC phospholipase A2 (1-18:1, 2-18:1), lipid particle, EC 3.1.1.3
   H2O + phosphatidylcholine (1-18:1, 2-18:1) => H+ + oleate + 1-acylglycerophosphocholine (18:1)  (lipid particle)
   Genes: TGL4 [YKR089C]
   Evidence: PMID 22345606

67. PE phospholipase A2 (1-16:0, 2-16:1), lipid particle, EC 3.1.1.3
   H2O + phosphatidylethanolamine (1-16:0, 2-16:1) => H+ + palmitoleate + 1-acylglycerophosphoethanolamine (16:0)  (lipid particle)
   Genes: TGL4 [YKR089C]
   Evidence: PMID 22345606

68. PE phospholipase A2 (1-16:1, 2-16:1), lipid particle, EC 3.1.1.3
   H2O + phosphatidylethanolamine (1-16:1, 2-16:1) => H+ + palmitoleate + 1-acylglycerophosphoethanolamine (16:1)  (lipid particle)
   Genes: TGL4 [YKR089C]
   Evidence: PMID 22345606

69. PE phospholipase A2 (1-18:0, 2-16:1), lipid particle, EC 3.1.1.3
   H2O + phosphatidylethanolamine (1-18:0, 2-16:1) => H+ + palmitoleate + 1-acylglycerophosphoethanolamine (18:0)  (lipid particle)
   Genes: TGL4 [YKR089C]
   Evidence: PMID 22345606

70. PE phospholipase A2 (1-18:1, 2-16:1), lipid particle, EC 3.1.1.3
   H2O + phosphatidylethanolamine (1-18:1, 2-16:1) => H+ + palmitoleate + 1-acylglycerophosphoethanolamine (18:1)  (lipid particle)
   Genes: TGL4 [YKR089C]
   Evidence: PMID 22345606

71. PE phospholipase A2 (1-16:0, 2-18:1), lipid particle, EC 3.1.1.3
   H2O + phosphatidylethanolamine (1-16:0, 2-18:1) => H+ + oleate + 1-acylglycerophosphoethanolamine (16:0)  (lipid particle)
   Genes: TGL4 [YKR089C]
   Evidence: PMID 22345606

72. PE phospholipase A2 (1-16:1, 2-18:1), lipid particle, EC 3.1.1.3
   H2O + phosphatidylethanolamine (1-16:1, 2-18:1) => H+ + oleate + 1-acylglycerophosphoethanolamine (16:1)  (lipid particle)
   Genes: TGL4 [YKR089C]
   Evidence: PMID 22345606

73. PE phospholipase A2 (1-18:0, 2-18:1), lipid particle, EC 3.1.1.3
   H2O + phosphatidylethanolamine (1-18:0, 2-18:1) => H+ + oleate + 1-acylglycerophosphoethanolamine (18:0)  (lipid particle)
   Genes: TGL4 [YKR089C]
   Evidence: PMID 22345606

74. PE phospholipase A2 (1-18:1, 2-18:1), lipid particle, EC 3.1.1.3
   H2O + phosphatidylethanolamine (1-18:1, 2-18:1) => H+ + oleate + 1-acylglycerophosphoethanolamine (18:1)  (lipid particle)
   Genes: TGL4 [YKR089C]
   Evidence: PMID 22345606

75. PA kinase (1-16:0, 2-16:1), Golgi membrane
   phosphatidate (1-16:0, 2-16:1) + H+ + ATP <=> ADP + 1,2-diacylglycerol 3-diphosphate (1-16:0, 2-16:1)  (Golgi membrane)
   Note: model.S(1640,2934) curated (PR #222)

76. PA kinase (1-16:1, 2-16:1), Golgi membrane
   phosphatidate (1-16:1, 2-16:1) + H+ + ATP <=> ADP + 1,2-diacylglycerol 3-diphosphate (1-16:1, 2-16:1)  (Golgi membrane)
   Note: model.S(1640,2935) curated (PR #222)

77. PA kinase (1-18:0, 2-16:1), Golgi membrane
   phosphatidate (1-18:0, 2-16:1) + H+ + ATP <=> ADP + 1,2-diacylglycerol 3-diphosphate (1-18:0, 2-16:1)  (Golgi membrane)
   Note: model.S(1640,2936) curated (PR #222)

78. PA kinase (1-18:1, 2-16:1), Golgi membrane
   phosphatidate (1-18:1, 2-16:1) + H+ + ATP <=> ADP + 1,2-diacylglycerol 3-diphosphate (1-18:1, 2-16:1)  (Golgi membrane)
   Note: model.S(1640,2937) curated (PR #222)

79. PA kinase (1-16:0, 2-18:1), Golgi membrane
   phosphatidate (1-16:0, 2-18:1) + H+ + ATP <=> ADP + 1,2-diacylglycerol 3-diphosphate (1-16:0, 2-18:1)  (Golgi membrane)
   Note: model.S(1640,2938) curated (PR #222)

80. PA kinase (1-16:1, 2-18:1), Golgi membrane
   phosphatidate (1-16:1, 2-18:1) + H+ + ATP <=> ADP + 1,2-diacylglycerol 3-diphosphate (1-16:1, 2-18:1)  (Golgi membrane)
   Note: model.S(1640,2939) curated (PR #222)

81. PA kinase (1-18:0, 2-18:1), Golgi membrane
   phosphatidate (1-18:0, 2-18:1) + H+ + ATP <=> ADP + 1,2-diacylglycerol 3-diphosphate (1-18:0, 2-18:1)  (Golgi membrane)
   Note: model.S(1640,2940) curated (PR #222)

82. PA kinase (1-18:1, 2-18:1), Golgi membrane
   phosphatidate (1-18:1, 2-18:1) + H+ + ATP <=> ADP + 1,2-diacylglycerol 3-diphosphate (1-18:1, 2-18:1)  (Golgi membrane)
   Note: model.S(1640,2941) curated (PR #222)

83. acyl-CoA:sn-glycerol-3-phosphate 1-O-acyltransferase, EC 2.3.1.51
   Acyl-CoA + 1-acyl-sn-glycerol 3-phosphate <=> coenzyme A + 1,2-diacyl-sn-glycerol 3-phosphate  (endoplasmic reticulum)
   Genes: ICT1 [YLR099C] or LOA1 [YPR139C]
   KEGG R00851; MetaNetX MNXR106715
   Note: added after new annotation (PR #142)

84. Glycerol-2-phosphate phosphohydrolase, EC 3.1.3.19
   H2O + glycerol 2-phosphate(2-) => glycerol + phosphate  (cytoplasm)
   KEGG R01043; MetaNetX MNXR99852
   Note: added after the Biolog update (PR #149); rhea:13105;glycerol 2-phosphate(2-)_P Source

85. glycerol-1-phosphate phosphohydrolase
   H2O + glycerol 1-phosphate => glycerol + phosphate  (cytoplasm)
   Genes: GPP1 [YIL053W] or GPP2 [YER062C]
   KEGG R08658; MetaNetX MNXR112173
   Note: added after the Biolog update (PR #149); glycerol 1-phosphate_P Source

86. PA phosphatase (1-16:0, 2-16:1), vacuolar membrane, EC 3.1.3.4, 3.1.3.81
   phosphatidate (1-16:0, 2-16:1) + H2O => phosphate + diglyceride (1-16:0, 2-16:1) + 2 H+  (vacuolar membrane)
   Genes: DPP1 [YDR284C]
   Evidence: PMID 22345606
   Note: model.S(1658,1044) curated (PR #222)

87. PA phosphatase (1-16:0, 2-18:1), vacuolar membrane, EC 3.1.3.4, 3.1.3.81
   H2O + phosphatidate (1-16:0, 2-18:1) => phosphate + diglyceride (1-16:0, 2-18:1) + 2 H+  (vacuolar membrane)
   Genes: DPP1 [YDR284C]
   Evidence: PMID 22345606
   Note: model.S(1658,1045) curated (PR #222)

88. PA phosphatase (1-16:1, 2-16:1), vacuolar membrane, EC 3.1.3.4, 3.1.3.81
   H2O + phosphatidate (1-16:1, 2-16:1) => phosphate + diglyceride (1-16:1, 2-16:1) + 2 H+  (vacuolar membrane)
   Genes: DPP1 [YDR284C]
   Evidence: PMID 22345606
   Note: model.S(1658,1046) curated (PR #222)

89. PA phosphatase (1-16:1, 2-18:1), vacuolar membrane, EC 3.1.3.4, 3.1.3.81
   H2O + phosphatidate (1-16:1, 2-18:1) => phosphate + diglyceride (1-16:1, 2-18:1) + 2 H+  (vacuolar membrane)
   Genes: DPP1 [YDR284C]
   Evidence: PMID 22345606
   Note: model.S(1658,1047) curated (PR #222)

90. PA phosphatase (1-18:0, 2-16:1), vacuolar membrane, EC 3.1.3.4, 3.1.3.81
   H2O + phosphatidate (1-18:0, 2-16:1) => phosphate + diglyceride (1-18:0, 2-16:1) + 2 H+  (vacuolar membrane)
   Genes: DPP1 [YDR284C]
   Evidence: PMID 22345606
   Note: model.S(1658,1048) curated (PR #222)

91. PA phosphatase (1-18:0, 2-18:1), vacuolar membrane, EC 3.1.3.4, 3.1.3.81
   H2O + phosphatidate (1-18:0, 2-18:1) => phosphate + diglyceride (1-18:0, 2-18:1) + 2 H+  (vacuolar membrane)
   Genes: DPP1 [YDR284C]
   Evidence: PMID 22345606
   Note: model.S(1658,1049) curated (PR #222)

92. PA phosphatase (1-18:1, 2-16:1), vacuolar membrane, EC 3.1.3.4, 3.1.3.81
   H2O + phosphatidate (1-18:1, 2-16:1) => phosphate + diglyceride (1-18:1, 2-16:1) + 2 H+  (vacuolar membrane)
   Genes: DPP1 [YDR284C]
   Evidence: PMID 22345606
   Note: model.S(1658,1050) curated (PR #222)

93. PA phosphatase (1-18:1, 2-18:1), vacuolar membrane, EC 3.1.3.4, 3.1.3.81
   H2O + phosphatidate (1-18:1, 2-18:1) => phosphate + diglyceride (1-18:1, 2-18:1) + 2 H+  (vacuolar membrane)
   Genes: DPP1 [YDR284C]
   Evidence: PMID 22345606
   Note: model.S(1658,1051) curated (PR #222)

94. DGPP phosphatase (1-16:0, 2-16:1), vacuolar membrane, EC 3.1.3.4, 3.1.3.81
   H2O + 1,2-diacylglycerol 3-diphosphate (1-16:0, 2-16:1) => phosphatidate (1-16:0, 2-16:1) + phosphate + 2 H+  (vacuolar membrane)
   Genes: DPP1 [YDR284C]
   Evidence: PMID 22345606
   Note: model.S(1658,1898) curated (PR #222)

95. PA kinase (1-16:0, 2-16:1), vacuolar membrane
   phosphatidate (1-16:0, 2-16:1) + H+ + ATP <=> ADP + 1,2-diacylglycerol 3-diphosphate (1-16:0, 2-16:1)  (vacuolar membrane)
   Note: model.S(1658,2942) curated (PR #222)

96. DGPP phosphatase (1-16:1, 2-16:1), vacuolar membrane, EC 3.1.3.4, 3.1.3.81
   H2O + 1,2-diacylglycerol 3-diphosphate (1-16:1, 2-16:1) => phosphate + phosphatidate (1-16:1, 2-16:1) + 2 H+  (vacuolar membrane)
   Genes: DPP1 [YDR284C]
   Evidence: PMID 22345606
   Note: model.S(1658,1899) curated (PR #222)

97. PA kinase (1-16:1, 2-16:1), vacuolar membrane
   phosphatidate (1-16:1, 2-16:1) + H+ + ATP <=> ADP + 1,2-diacylglycerol 3-diphosphate (1-16:1, 2-16:1)  (vacuolar membrane)
   Note: model.S(1658,2943) curated (PR #222)

98. DGPP phosphatase (1-18:0, 2-16:1), vacuolar membrane, EC 3.1.3.4, 3.1.3.81
   H2O + 1,2-diacylglycerol 3-diphosphate (1-18:0, 2-16:1) => phosphate + phosphatidate (1-18:0, 2-16:1) + 2 H+  (vacuolar membrane)
   Genes: DPP1 [YDR284C]
   Evidence: PMID 22345606
   Note: model.S(1658,1900) curated (PR #222)

99. PA kinase (1-18:0, 2-16:1), vacuolar membrane
   phosphatidate (1-18:0, 2-16:1) + H+ + ATP <=> ADP + 1,2-diacylglycerol 3-diphosphate (1-18:0, 2-16:1)  (vacuolar membrane)
   Note: model.S(1658,2944) curated (PR #222)

100. DGPP phosphatase (1-18:1, 2-16:1), vacuolar membrane, EC 3.1.3.4, 3.1.3.81
   H2O + 1,2-diacylglycerol 3-diphosphate (1-18:1, 2-16:1) => phosphate + phosphatidate (1-18:1, 2-16:1) + 2 H+  (vacuolar membrane)
   Genes: DPP1 [YDR284C]
   Evidence: PMID 22345606
   Note: model.S(1658,1901) curated (PR #222)

101. PA kinase (1-18:1, 2-16:1), vacuolar membrane
   phosphatidate (1-18:1, 2-16:1) + H+ + ATP <=> ADP + 1,2-diacylglycerol 3-diphosphate (1-18:1, 2-16:1)  (vacuolar membrane)
   Note: model.S(1658,2945) curated (PR #222)

102. DGPP phosphatase (1-16:0, 2-18:1), vacuolar membrane, EC 3.1.3.4, 3.1.3.81
   H2O + 1,2-diacylglycerol 3-diphosphate (1-16:0, 2-18:1) => phosphate + phosphatidate (1-16:0, 2-18:1) + 2 H+  (vacuolar membrane)
   Genes: DPP1 [YDR284C]
   Evidence: PMID 22345606
   Note: model.S(1658,1902) curated (PR #222)

103. PA kinase (1-16:0, 2-18:1), vacuolar membrane
   phosphatidate (1-16:0, 2-18:1) + H+ + ATP <=> ADP + 1,2-diacylglycerol 3-diphosphate (1-16:0, 2-18:1)  (vacuolar membrane)
   Note: model.S(1658,2946) curated (PR #222)

104. DGPP phosphatase (1-16:1, 2-18:1), vacuolar membrane, EC 3.1.3.4, 3.1.3.81
   H2O + 1,2-diacylglycerol 3-diphosphate (1-16:1, 2-18:1) => phosphate + phosphatidate (1-16:1, 2-18:1) + 2 H+  (vacuolar membrane)
   Genes: DPP1 [YDR284C]
   Evidence: PMID 22345606
   Note: model.S(1658,1903) curated (PR #222)

105. PA kinase (1-16:1, 2-18:1), vacuolar membrane
   phosphatidate (1-16:1, 2-18:1) + H+ + ATP <=> ADP + 1,2-diacylglycerol 3-diphosphate (1-16:1, 2-18:1)  (vacuolar membrane)
   Note: model.S(1658,2947) curated (PR #222)

106. DGPP phosphatase (1-18:0, 2-18:1), vacuolar membrane, EC 3.1.3.4, 3.1.3.81
   H2O + 1,2-diacylglycerol 3-diphosphate (1-18:0, 2-18:1) => phosphate + phosphatidate (1-18:0, 2-18:1) + 2 H+  (vacuolar membrane)
   Genes: DPP1 [YDR284C]
   Evidence: PMID 22345606
   Note: model.S(1658,1904) curated (PR #222)

107. PA kinase (1-18:0, 2-18:1), vacuolar membrane
   phosphatidate (1-18:0, 2-18:1) + H+ + ATP <=> ADP + 1,2-diacylglycerol 3-diphosphate (1-18:0, 2-18:1)  (vacuolar membrane)
   Note: model.S(1658,2948) curated (PR #222)

108. DGPP phosphatase (1-18:1, 2-18:1), vacuolar membrane, EC 3.1.3.4, 3.1.3.81
   H2O + 1,2-diacylglycerol 3-diphosphate (1-18:1, 2-18:1) => phosphate + phosphatidate (1-18:1, 2-18:1) + 2 H+  (vacuolar membrane)
   Genes: DPP1 [YDR284C]
   Evidence: PMID 22345606
   Note: model.S(1658,1905) curated (PR #222)

109. PA kinase (1-18:1, 2-18:1), vacuolar membrane
   phosphatidate (1-18:1, 2-18:1) + H+ + ATP <=> ADP + 1,2-diacylglycerol 3-diphosphate (1-18:1, 2-18:1)  (vacuolar membrane)
   Note: model.S(1658,2949) curated (PR #222)

Genes: YPR1, GRE3, GUT1, GPP2, GPP1, SCT1, GPT2, ALE1, SLC1, TGL4, TGL5, PAH1, DPP1, DGA1, LDH1, TGL3, ATG15, YJU3, ICT1, LOA1